Terpenoid backbone biosynthesis - Nocardioides sp. Arc9.136
KEGG pathway nocr00900
Organism: Nocardioides sp. Arc9.136 (Prokaryotes > Bacteria > Actinomycetota > Nocardioides)
Derived from the reference map by orthology, which does not show that the pathway is active here.
Only part of this genome's gene assignments is listed here.
Class: Metabolism > Metabolism of terpenoids and polyketides

C5 isoprenoid biosynthesis, non-mevalonate pathway (module M00096, complete in this genome)
(1) D-Glyceraldehyde 3-phosphate + Pyruvate <=> 1-Deoxy-D-xylulose 5-phosphate. Pyruvate + D-Glyceraldehyde 3-phosphate <=> 1-Deoxy-D-xylulose 5-phosphate + CO2 (R05636, EC 2.2.1.7). Catalysed by 1-deoxy-D-xylulose-5-phosphate synthase: dxs (OSR43_08915).
(2) 1-Deoxy-D-xylulose 5-phosphate => 2-C-Methyl-D-erythritol 4-phosphate. 2-C-Methyl-D-erythritol 4-phosphate + NADP+ <=> 1-Deoxy-D-xylulose 5-phosphate + NADPH + H+ (R05688, EC 1.1.1.267). Catalysed by 1-deoxy-D-xylulose-5-phosphate reductoisomerase: dxr (OSR43_07495).
(3) 2-C-Methyl-D-erythritol 4-phosphate => 4-(Cytidine 5'-diphospho)-2-C-methyl-D-erythritol. Reaction R05633.
(4) 4-(Cytidine 5'-diphospho)-2-C-methyl-D-erythritol => 2-Phospho-4-(cytidine 5'-diphospho)-2-C-methyl-D-erythritol. Reaction R05634.
(5) 2-Phospho-4-(cytidine 5'-diphospho)-2-C-methyl-D-erythritol => 2-C-Methyl-D-erythritol 2,4-cyclodiphosphate. 2-Phospho-4-(cytidine 5'-diphospho)-2-C-methyl-D-erythritol <=> 2-C-Methyl-D-erythritol 2,4-cyclodiphosphate + CMP (R05637, EC 4.6.1.12). Catalysed by 2-C-methyl-D-erythritol 2,4-cyclodiphosphate synthase: ispF (OSR43_18375).
(6) 2-C-Methyl-D-erythritol 2,4-cyclodiphosphate => 1-Hydroxy-2-methyl-2-butenyl 4-diphosphate. 2-C-Methyl-D-erythritol 2,4-cyclodiphosphate + 2 Reduced ferredoxin <=> 1-Hydroxy-2-methyl-2-butenyl 4-diphosphate + H2O + 2 Oxidized ferredoxin (R08689, EC 1.17.7.1). Catalysed by (E)-4-hydroxy-3-methylbut-2-enyl-diphosphate synthase: ispG (OSR43_07505). Alternatively: 1-Hydroxy-2-methyl-2-butenyl 4-diphosphate + H2O + Oxidized flavodoxin <=> 2-C-Methyl-D-erythritol 2,4-cyclodiphosphate + Reduced flavodoxin (R10859, EC 1.17.7.3). Catalysed by (E)-4-hydroxy-3-methylbut-2-enyl-diphosphate synthase: ispG.
(7) 1-Hydroxy-2-methyl-2-butenyl 4-diphosphate => Isopentenyl diphosphate. Reaction R05884.
(8) Isopentenyl diphosphate <=> Dimethylallyl diphosphate (R01123, EC 5.3.3.2). Catalysed by isopentenyl-diphosphate Delta-isomerase: idi (OSR43_05580).

C10-C20 isoprenoid biosynthesis, bacteria (module M00364, complete in this genome)
(1) Dimethylallyl diphosphate + Isopentenyl diphosphate => Geranyl diphosphate. Dimethylallyl diphosphate + Isopentenyl diphosphate <=> Diphosphate + Geranyl diphosphate (R01658, EC 2.5.1.1). Catalysed by geranylgeranyl diphosphate synthase, type I: OSR43_08045.
(2) Geranyl diphosphate + Isopentenyl diphosphate => trans,trans-Farnesyl diphosphate. Geranyl diphosphate + Isopentenyl diphosphate <=> Diphosphate + trans,trans-Farnesyl diphosphate (R02003, EC 2.5.1.10). Catalysed by geranylgeranyl diphosphate synthase, type I: OSR43_08045.
(3) trans,trans-Farnesyl diphosphate + Isopentenyl diphosphate => Geranylgeranyl diphosphate. trans,trans-Farnesyl diphosphate + Isopentenyl diphosphate <=> Diphosphate + Geranylgeranyl diphosphate (R02061, EC 2.5.1.29). Catalysed by geranylgeranyl diphosphate synthase, type I: OSR43_08045.

Further reactions
* Acetyl-CoA <=> Acetoacetyl-CoA. 2 Acetyl-CoA <=> CoA + Acetoacetyl-CoA (R00238, EC 2.3.1.9). Catalysed by acetyl-CoA C-acetyltransferase: OSR43_06375, OSR43_08970, OSR43_09720, OSR43_14815, OSR43_15490, OSR43_20545, OSR43_20765.

Modules complete in this genome
* C10-C20 isoprenoid biosynthesis, bacteria (M00364)
* C10-C20 isoprenoid biosynthesis, archaea (M00365)
* C5 isoprenoid biosynthesis, non-mevalonate pathway (M00096)
